One subsystem of AGORA2 Sarcina nov ERR1204026, a genome-scale metabolic model of Sarcina nov ERR1204026, version 2.01: 5 reactions and 2 genes.

1. Erythrose 4-phosphate dehydrogenase, EC 1.2.1.72
   D-Erythrose 4-phosphate + H2O + NAD+ <=> 4-Phospho-D-erythronate + 2 H+ + NADH  (cytosol)
   Genes: ERR1204026.contigs.RAST.CDS.1496

2. Pyridoxine biosynthesis glutamine amidotransferase, EC 2.4.2.-
   Glyceraldehyde 3-phosphate + L-glutamine + D-ribulose 5-phosphate(2-) => L-glutamate + 3 H2O + H+ + phosphate + Pyridoxal 5-phosphate  (cytosol)

3. Pyridoxamine Kinase, EC 2.7.1.35
   ATP + Pyridoxamine => ADP + H+ + Pyridoxamine 5-phosphate  (cytosol)
   Genes: ERR1204026.contigs.RAST.CDS.900

4. Pyridoxal Kinase, EC 2.7.1.35
   ATP + Pyridoxal => ADP + H+ + Pyridoxal 5-phosphate  (cytosol)
   Genes: ERR1204026.contigs.RAST.CDS.900

5. Pyridoxine Kinase, EC 2.7.1.35
   ATP + Pyridoxine => ADP + H+ + Pyridoxine 5-phosphate  (cytosol)
   Genes: ERR1204026.contigs.RAST.CDS.900

Genes: ERR1204026.contigs.RAST.CDS.1496, ERR1204026.contigs.RAST.CDS.900

Subsystem: Vitamin B6 metabolism